One subsystem of Path2Models BMID000000141746, a genome-scale metabolic model of Rickettsia prowazekii str. GvV257: 1 reaction and 1 gene.
The model assigns no subsystems; reactions are grouped by the KEGG pathway of their KEGG reaction, so a group may be only a fragment of its pathway. Arrows are two-way because the pipeline did not curate directions.

reaction | equation | compartment | EC | gene rule | PMID
Acetyl-CoA:acetyl-CoA C-acetyltransferase | CoA + acetoacetyl-CoA(4-) ⇌ 2 acetyl-CoA(4-) | intracellular | 2.3.1.16, 2.3.1.9 | MA5_00645 | -

Subsystem: Synthesis and degradation of ketone bodies